ethylene glycol degradation in an organism or community that the file does not name
Subsystem of MAGs_co_7478 (ParkinsonLab/ChickenGIT_modeling), a genome-scale metabolic model of an organism or community that the file does not name. It holds 4 reactions and 1 gene.

1. 1,2-Ethanediol:NAD+ oxidoreductase, EC 1.1.1.77
   NAD + 1,2-Ethanediol <=> H+ + NADH + Glycolaldehyde  (cytosol)
   Genes: MAGs_co_7478_fna6_12636_13646
   KEGG R01781; MetaNetX MNXR107167

2. Propane-1,2-diol:NAD+ oxidoreductase, EC 1.1.1.77
   NAD + 1,2-Propanediol <=> H+ + NADH + L-Lactaldehyde  (cytosol)
   Genes: MAGs_co_7478_fna6_12636_13646
   KEGG R02257; MetaNetX MNXR107413

3. (S)-Propane-1,2-diol:NAD+ oxidoreductase, EC 1.1.1.77
   NAD + (2S)-propane-1,2-diol <=> H+ + NADH + L-Lactaldehyde  (cytosol)
   Genes: MAGs_co_7478_fna6_12636_13646

4. (R)-Propane-1,2-diol:NAD+ oxidoreductase, EC 1.1.1.77
   NAD + (R)-1,2-Propanediol <=> H+ + NADH + D-Lactaldehyde  (cytosol)
   Genes: MAGs_co_7478_fna6_12636_13646
   KEGG R03080; MetaNetX MNXR95713